One subsystem of output_orthofinder_from_CFT073 (PaulineGHG/aucomana), a genome-scale metabolic model of an organism or community that the file does not name: 3 reactions and 3 genes.

reaction | equation | compartment | EC | gene rule | PMID
Prolipoprotein diacylglyceryl transferase | an L-1-phosphatidyl-sn-glycerol + a [prolipoprotein]-L-cysteine → sn-glycerol 1-phosphate + H+ + a [prolipoprotein]-S-1,2-diacyl-sn-glyceryl-L-cysteine | cytosol | - | UTI89_C3230 | -
Lipoprotein signal peptidase | a [prolipoprotein]-S-1,2-diacyl-sn-glyceryl-L-cysteine + H2O → an (S-diacyl-sn-glyceryl)-L-cysteinyl-[apolipoprotein] + a lipoprotein signal peptide | cytosol | - | UTI89_C0029 | -
Apolipoprotein N-acyltransferase | an (S-diacyl-sn-glyceryl)-L-cysteinyl-[apolipoprotein] + a phosphoglyceride → an N-acyl-(S-diacyl-sn-glyceryl)-L-cysteinyl-[lipoprotein] + a 1-lyso-phospholipid + H+ | cytosol | - | UTI89_C0655 | -

Genes: UTI89_C0029, UTI89_C0655, UTI89_C3230

Subsystem: lipoprotein posttranslational modification